One subsystem of Prevotella ruminicola (ewi-byte/CowmunityModel), a genome-scale metabolic model of an organism or community that the file does not name: 14 reactions and 11 genes.
The model file names no subsystems; reactions are grouped by the subsystem or pathway that their identifiers have in BiGG, VMH, KEGG or MetaCyc, so a group may be only a fragment of its pathway.

1. L-Tyrosine:2-oxoglutarate aminotransferase, EC 2.6.1.1, 2.6.1.5, 2.6.1.57
   2-Oxoglutarate + L-Tyrosine ⇌ L-Glutamate + p-hydroxyphenylpyruvate  (cytosol_0)
   Genes: (fig|81582.3.peg.979 or fig|81582.3.peg.332 or fig|81582.3.peg.1709 or fig|81582.3.peg.1812) or fig|81582.3.peg.332 or (fig|81582.3.peg.28 and fig|81582.3.peg.1736)

2. chorismate pyruvate-lyase (4-hydroxybenzoate-forming), EC 4.1.3.40
   Chorismate → Pyruvate + 4-Hydroxybenzoate  (cytosol_0)
   Genes: unknown gene

3. all trans octaprenyl diphosphate 4 hydroxybenzoate 3 octaprenyltransferase, EC 2.5.1.-, 2.5.1.39
   4-Hydroxybenzoate + Farnesylfarnesylgeraniol → PPi + H+ + 3-Octaprenyl-4-hydroxybenzoate  (cytosol_0)
   Genes: unknown gene

4. 3 octaprenyl 4 hydroxybenzoate carboxy lyase, EC 4.1.1.-
   H+ + 3-Octaprenyl-4-hydroxybenzoate → CO2 + 2-Octaprenylphenol  (cytosol_0)
   Genes: unknown gene

5. Chorismate hydroxymutase, EC 5.4.4.2, 5.4.99.6
   Chorismate ⇌ Isochorismate  (cytosol_0)
   Genes: fig|81582.3.peg.721 or fig|81582.3.peg.721 or fig|81582.3.peg.721

6. 2 succinyl 5 enolpyruvyl 6 hydroxy 3 cyclohexene 1 carboxylate synthase, EC 2.2.1.9
   2-Oxoglutarate + H+ + Isochorismate → CO2 + 2-Succinyl-5-enolpyruvyl-6-hydroxy-3-cyclohexene-1-carboxylate  (cytosol_0)
   Genes: fig|81582.3.peg.722

7. 2-succinyl-6-hydroxy-2,4-cyclohexadiene-1-carboxylate synthase, EC 4.2.99.20
   2-Succinyl-5-enolpyruvyl-6-hydroxy-3-cyclohexene-1-carboxylate → Pyruvate + SHCHC  (cytosol_0)
   Genes: unknown gene

8. 1R 6R 6 hydroxy 2 succinylcyclohexa 2 4 diene 1 carboxylate hydrolyase 2 succinylbenzoate forming, EC 4.2.1.113
   SHCHC → H2O + Succinylbenzoate  (cytosol_0)
   Genes: fig|81582.3.peg.724

9. O-Succinylbenzoate:CoA ligase (AMP-forming), EC 6.2.1.26
   ATP + CoA + Succinylbenzoate → PPi + AMP + H+ + Succinylbenzoyl-CoA  (cytosol_0)
   Genes: fig|81582.3.peg.725

10. 4 2 carboxyphenyl 4 oxobutanoyl CoA dehydratase cyclizing, EC 4.1.3.36
   H+ + Succinylbenzoyl-CoA → H2O + 1,4-Dihydroxy-2-naphthoyl-CoA  (cytosol_0)
   Genes: fig|81582.3.peg.723

11. S adenosyl L methionine 3 all trans octaprenylbenzene 1 2 diol 2 O methyltransferase, EC 2.1.1.222
   S-Adenosyl-L-methionine + 2-Octaprenyl-6-hydroxyphenol → S-Adenosyl-homocysteine + H+ + 2-Octaprenyl-6-methoxyphenol  (cytosol_0)
   Genes: unknown gene

12. rxn03397_c0, EC 2.1.1.201
   S-Adenosyl-L-methionine + 2-Octaprenyl-6-methoxy-1,4-benzoquinone → S-Adenosyl-homocysteine + H+ + 2-Octaprenyl-3-methyl-6-methoxy-1,4-benzoquinone  (cytosol_0)
   Genes: unknown gene

13. 2 Octaprenyl 3 methyl 6 methoxy 1 4 benzoquinone NADPH2 oxygen oxidoreductase, EC 1.14.13.-
   NADPH + O2 + H+ + 2-Octaprenyl-3-methyl-6-methoxy-1,4-benzoquinone → H2O + NADP + 2-Octaprenyl-3-methyl-5-hydroxy-6-methoxy-1,4-benzoquinone  (cytosol_0)
   Genes: unknown gene

14. 3-demethylubiquinone-9 3-o-methyltransferase, EC 2.1.1.64
   S-Adenosyl-L-methionine + 2-Octaprenyl-3-methyl-5-hydroxy-6-methoxy-1,4-benzoquinone → S-Adenosyl-homocysteine + H+ + Ubiquinone-8  (cytosol_0)
   Genes: unknown gene

Genes: fig|81582.3.peg.979, fig|81582.3.peg.332, fig|81582.3.peg.1709, fig|81582.3.peg.1812, fig|81582.3.peg.28, fig|81582.3.peg.1736, fig|81582.3.peg.721, fig|81582.3.peg.725, fig|81582.3.peg.724, fig|81582.3.peg.723, fig|81582.3.peg.722

Subsystem: Ubiquinone and other terpenoid-quinone biosynthesis